One subsystem of Context-specific HBEC model from Recon3D via FASTCORE (MSBIDynamics/HMPV-Host-VBOF), a genome-scale metabolic model of Homo sapiens: 4 reactions and 1 gene.
The model file names no subsystems; reactions are grouped by the subsystem or pathway that their identifiers have in BiGG, VMH, KEGG or MetaCyc, so a group may be only a fragment of its pathway.

reaction | equation | compartment | EC | gene rule | PMID
Gulonate dehydrogenase | D-Glucuronate + H+ + NADPH ⇌ L-gulonate + NADP+ | cytosol | 1.1.1.19, 1.1.1.2 | AKR1A1 | -
L-gulonate 3-dehydrogenase | L-gulonate + NAD+ ⇌ 3-Dehydro-L-gulonate + H+ + NADH | cytosol | 1.1.1.45 | - | -
Dehydro-L-gulonate decarboxylase | 3-Dehydro-L-gulonate + H+ ⇌ CO2 + L-Xylulose | cytosol | 4.1.1.34 | - | -
Xylitol dehydrogenase  D xyulose forming | NAD+ + Xylitol ⇌ H+ + NADH + D-Xylulose | cytosol | 1.1.1.14, 1.1.1.9 | - | -

Subsystem: Pentose and glucuronate interconversions